Model Exported from COBRA Toolbox (emilpaulitz/PCM): MetaCyc:5-deoxystrigol biosynthesis
Organism: an organism or community that the file does not name
6 reactions and 3 genes.

1. beta-carotene 9-cis-all-trans isomerase
   beta-Carotene => 9-cis-beta-Carotene  (chloroplast)
   Genes: At1g03055

2. beta-carotene 9-cis-all-trans isomerase (reversible)
   9-cis-beta-Carotene => beta-Carotene  (chloroplast)
   Genes: At1g03055

3. 9-cis-beta-carotene:O2 oxidoreductase (9',10'-cleaving)
   O2, oxygen + 9-cis-beta-Carotene => beta-Ionone + 9-cis-10'-Apo-beta-carotenal  (chloroplast)
   Genes: At2g44990

4. 9-cis-beta-carotene:O2 oxidoreductase (9',10'-cleaving) (reversible)
   beta-Ionone + 9-cis-10'-Apo-beta-carotenal => O2, oxygen + 9-cis-beta-Carotene  (chloroplast)
   Genes: At2g44990

5. 9-cis-10'-apo-beta-carotenal:O2 oxidoreductase (14,15-cleaving, carlactone-forming)
   2 O2, oxygen + 9-cis-10'-Apo-beta-carotenal => Carlactone + (2E,4E,6E)-7-Hydroxy-4-methylhepta-2,4,6-trienal  (chloroplast)
   Genes: At4g32810

6. 9-cis-10'-apo-beta-carotenal:O2 oxidoreductase (14,15-cleaving, carlactone-forming) (reversible)
   Carlactone + (2E,4E,6E)-7-Hydroxy-4-methylhepta-2,4,6-trienal => 2 O2, oxygen + 9-cis-10'-Apo-beta-carotenal  (chloroplast)
   Genes: At4g32810